De Novo Triacylglycerol Biosynthesis TG(14:0/22:5(4Z,7Z,10Z,13Z,16Z)/20:3(8Z,11Z,14Z)) (SMP0032514, PW033414)

Organism: Homo sapiens
Category: Metabolic

Description:
A triglyceride (TG, triacylglycerol, TAG, or triacylglyceride) is an ester derived from glycerol and three fatty acids. Triglycerides are the main constituents of body fat in humans and other animals, as well as vegetable fat. They are also present in the blood to enable the bidirectional transference of adipose fat and blood glucose from the liver, and are a major component of human skin oils. (Wikipedia) De novo biosynthesis of triglycerides is also known as the phosphatidic acid pathway, and it is mainly associated with the liver and adipose tissue. All membrane-localized enzymes are coloured dark green in the image. First, dihydroxyacetone phosphate (or glycerone phosphate) from glycolysis is used by the cytosolic enzyme glycerol-3-phosphate dehydrogenase [NAD(+)] to synthesize sn-glycerol 3-phosphate. Second, the mitochondrial outer membrane enzyme glycerol-3-phosphate acyltransferase esterifies an acyl-group to the sn-1 position of sn-glycerol 3-phosphate to form 1-acyl-sn-glycerol 3-phosphate (lysophosphatidic acid or LPA). The next three steps are localized to the endoplasmic reticulum membrane. The enzyme 1-acyl-sn-glycerol-3-phosphate acyltransferase converts LPA into phosphatidic acid (1,2-diacyl-sn-glycerol 3-phosphate) by esterifying an acyl-group to the sn-2 position of the glycerol backbone. Next, magnesium-dependent phosphatidate phosphatase catalyzes the conversion of phosphatidic acid into diacylglycerol. Last, the enzyme diacylglycerol O-acyltransferase synthesizes triacylglycerol from diacylglycerol and a fatty acyl-CoA.

Reactions and transport:
1. NADH + Dihydroxyacetone phosphate + Hydrogen Ion => NAD + Glycerol 3-phosphate; enzyme: Glycerol-3-phosphate dehydrogenase [NAD(+)], cytoplasmic (GPD1)
2. Tetradecanoyl-CoA + Glycerol 3-phosphate => Coenzyme A + LPA(14:0/0:0); enzyme: Glycerol-3-phosphate acyltransferase 1, mitochondrial (GPAM)
3. Osbondoyl-CoA + LPA(14:0/0:0) => Coenzyme A + PA(14:0/22:5(4Z,7Z,10Z,13Z,16Z)); enzyme: 1-acyl-sn-glycerol-3-phosphate acyltransferase alpha (AGPAT1)
4. Water + PA(14:0/22:5(4Z,7Z,10Z,13Z,16Z)) => DG(14:0/22:5(4Z,7Z,10Z,13Z,16Z)/0:0) + Phosphate; enzyme: Phosphatidate phosphatase LPIN1 (LPIN1)
5. Dihomo-gamma-Linolenoyl-CoA + DG(14:0/22:5(4Z,7Z,10Z,13Z,16Z)/0:0) => Coenzyme A + TG(14:0/22:5(4Z,7Z,10Z,13Z,16Z)/20:3(8Z,11Z,14Z)); enzyme: Diacylglycerol O-acyltransferase 1 (DGAT1)

Linked pathways:
Glycolysis via Dihydroxyacetone phosphate

Proteins:
Glycerol-3-phosphate acyltransferase 1, mitochondrial (GPAM, Q9HCL2); Glycerol-3-phosphate dehydrogenase [NAD(+)], cytoplasmic (GPD1, P21695); 1-acyl-sn-glycerol-3-phosphate acyltransferase alpha (AGPAT1, Q99943); Diacylglycerol O-acyltransferase 1 (DGAT1, O75907); Phosphatidate phosphatase LPIN1 (LPIN1, Q14693)

Metabolites:
Coenzyme A; DG(14:0/22:5(4Z,7Z,10Z,13Z,16Z)/0:0); Dihomo-gamma-Linolenoyl-CoA; Dihydroxyacetone phosphate; Glycerol 3-phosphate; Hydrogen Ion; LPA(14:0/0:0); NAD; NADH; Osbondoyl-CoA; PA(14:0/22:5(4Z,7Z,10Z,13Z,16Z)); Phosphate; TG(14:0/22:5(4Z,7Z,10Z,13Z,16Z)/20:3(8Z,11Z,14Z)); Tetradecanoyl-CoA; Water

References:
PMID 18238778, PMID 21873652, PMID 16214399, PMID 8944226, PMID 24549054, PMID 7772607, PMID 14702039, PMID 17974005